Arginine and Proline Metabolism in Bacteroides thetaiotaomicron VPI-5482
Subsystem of iAH991_bigg_view (Unsaif/metabolic_modelling_advancements), a genome-scale metabolic model of Bacteroides thetaiotaomicron VPI-5482. It holds 24 reactions and 23 genes.

- H2O + N2-Acetyl-L-ornithine => Acetate + Ornithine in the cytosol. acetylornithine deacetylase (EC 3.5.1.16), encoded by BT_3549.
- 2-Oxoglutarate + Ornithine => L-Glutamate + L-Glutamate 5-semialdehyde in the cytosol. ornithine transaminase (EC 2.6.1.13), encoded by BT_3758. PMID 238949.
- L-Glutamate 5-semialdehyde <=> H2O + H+ + 1-Pyrroline-5-carboxylate in the cytosol. L-glutamate 5-semialdehyde dehydratase (spontaneous), no gene assigned.
- 2 H2O + NAD+ + 1-Pyrroline-5-carboxylate => H+ + L-Glutamate + NADH in the cytosol. 1-pyrroline-5-carboxylate dehydrogenase (EC 1.5.1.12), encoded by BT_3115. PMID 18369526.
- L-Glutamate + Acetyl-CoA => H+ + CoA + N-Acetyl-L-glutamate in the cytosol. N-acetylglutamate synthase (EC 2.3.1.1), no gene assigned.
- ATP(4-) + N-Acetyl-L-glutamate => ADP + N-Acetyl-L-glutamyl 5-phosphate in the cytosol. acetylglutamate kinase (EC 2.7.2.8), encoded by BT_3395.
- NADP+ + phosphate + N-Acetyl-L-glutamate 5-semialdehyde <=> H+ + NADPH + N-Acetyl-L-glutamyl 5-phosphate in the cytosol. N-acetyl-g-glutamyl-phosphate reductase (EC 1.2.1.38), encoded by BT_3759.
- 2-Oxoglutarate + N2-Acetyl-L-ornithine <=> L-Glutamate + N-Acetyl-L-glutamate 5-semialdehyde in the cytosol. acetylornithine transaminase (EC 2.6.1.11), encoded by BT_3758.
- L-Glutamate + ATP(4-) => ADP + L-Glutamate 5-phosphate in the cytosol. glutamate 5-kinase (EC 2.7.2.11), encoded by BT_3719.
- H+ + NADPH + L-Glutamate 5-phosphate => NADP+ + phosphate + L-Glutamate 5-semialdehyde in the cytosol. glutamate-5-semialdehyde dehydrogenase (EC 1.2.1.41), encoded by BT_3718.
- NADP+ + L-Proline <=> 2 H+ + NADPH + 1-Pyrroline-5-carboxylate in the cytosol. L-ProlineNADP+ 5-oxidoreductase (EC 1.5.1.2), encoded by BT_1902 or BT_3757.
- H+ + L-Arginine => CO2 + Agmatine in the cytosol. arginine decarboxylase (EC 4.1.1.19), encoded by BT_3394.
- H2O + Agmatine => Ammonium + N-Carbamoylputrescine in the cytosol. Agmantine deiminase (EC 3.5.3.12), encoded by BT_0876. PMID 10801923.
- H2O + L-Arginine => Ornithine + Urea in the cytosol. arginase (EC 3.5.3.1), encoded by BT_1099.
- 2-Oxoglutarate + L-erythro-4-Hydroxyglutamate => L-Glutamate + 4-Hydroxy-2-oxoglutarate in the cytosol. L-erythro-4-Hydroxyglutamate:2-oxoglutarate aminotransferase (EC 2.6.1.1), encoded by BT_0666 or BT_1077 or BT_1476 or BT_2415 or BT_3375 or BT_3720 or BT_3935.
- 4-Hydroxy-2-oxoglutarate <=> pyruvate + Glyoxylate in the cytosol. 2-dehydro-3-deoxy-phosphogluconate aldolase (EC 4.1.2.14), encoded by BT_0489.
- H2O + 5-Methylthioadenosine => Adenine + 5-Methylthio-D-ribose in the cytosol. methylthioadenosine nucleosidase (EC 3.2.2.16), encoded by BT_4451.
- NAD+ + L-Proline => 2 H+ + NADH + 1-Pyrroline-5-carboxylate in the cytosol. L-ProlineNAD+ 5-oxidoreductase (EC 1.5.1.2), encoded by BT_1902 or BT_3757.
- L-Proline + FAD => H+ + 1-Pyrroline-5-carboxylate + FADH2 in the cytosol. Proline dehydrogenase (EC 1.5.99.8), encoded by BT_3115. PMID 18369526.
- FAD + trans-4-Hydroxy-L-proline <=> H+ + L-1-Pyrroline-3-hydroxy-5-carboxylate + FADH2 in the cytosol. Proline dehydrogenase (trans-4-Hydroxy-L-proline) (EC 1.5.99.8), encoded by BT_3115. PMID 19140736.
- H2O + H+ + L-1-Pyrroline-3-hydroxy-5-carboxylate <=> L-4-hydroxyglutamic semialdehyde in the cytosol. L-1-Pyrroline-3-hydroxy-5-carboxylate spontaneous conversion to L-4-Hydroxyglutamate semialdehyde, no gene assigned.
- Carbamoyl phosphate + N2-Succinyl-L-ornithine => phosphate + N-succinyl-L-citrulline in the cytosol. N-succinyl-L-ornithine transcarbamylase (EC 2.1.3.11), encoded by BT_3717. PMID 16704984.
- H2O + N-succinyl-L-citrulline => H+ + L-Citrulline + Succinate in the cytosol. N-succinyl-L-citrulline desuccinylase (spontaneous), no gene assigned.
- ATP(4-) + L-Aspartate + L-Citrulline <=> H+ + AMP + Diphosphate + N(omega)-(L-Arginino)succinate in the cytosol. argininosuccinate synthase, reversible (EC 6.3.4.5), encoded by BT_3760.